One subsystem of Result_T_maritima_iTZ479 (ankueken/SCC), a genome-scale metabolic model of Thermotoga maritima MSB8: 14 reactions and 7 genes.

1. beta-glucosidase, EC 3.2.1.21, 3.2.1.74
   cellobiose + H2O -> 2 D-Glucose  (cytosol)
   Genes: TM_0025 or TM_0076

2. hexokinase (D-fructose:ATP), EC 2.7.1.1, 2.7.1.4
   ATP + D-Fructose -> ADP + D-Fructose 6-phosphate + H+  (cytosol)
   Genes: TM_0296

3. D-Fructose 1-phosphate D-glyceraldehyde-3-phosphate-lyase, EC 4.1.2.13
   D-Fructose 1-phosphate -> Dihydroxyacetone phosphate + D-Glyceraldehyde  (cytosol)
   Genes: TM_0273

4. D-Fructose 1-phosphate D-glyceraldehyde-3-phosphate-lyase, EC 4.1.2.13
   Dihydroxyacetone phosphate + D-Glyceraldehyde -> D-Fructose 1-phosphate  (cytosol)
   Genes: TM_0273

5. fructose-1-phosphate kinase reversible, EC 2.7.1.56
   ATP + D-Fructose 1-phosphate -> ADP + D-Fructose 1,6-bisphosphate + H+  (cytosol)
   Genes: TM_0828

6. fructose-1-phosphate kinase reversible, EC 2.7.1.56
   ADP + D-Fructose 1,6-bisphosphate + H+ -> ATP + D-Fructose 1-phosphate  (cytosol)
   Genes: TM_0828

7. phosphoglucomutase, EC 5.4.2.2, 5.4.2.5, 5.4.2.8
   D-Glucose 1-phosphate -> D-Glucose 6-phosphate  (cytosol)

8. phosphoglucomutase, EC 5.4.2.2, 5.4.2.5, 5.4.2.8
   D-Glucose 6-phosphate -> D-Glucose 1-phosphate  (cytosol)

9. phosphopentomutase, EC 5.4.2, 5.4.2.2, 5.4.2.7
   alpha-D-Ribose 1-phosphate -> alpha-D-Ribose 5-phosphate  (cytosol)
   Genes: TM_0167

10. phosphopentomutase, EC 5.4.2, 5.4.2.2, 5.4.2.7
   alpha-D-Ribose 5-phosphate -> alpha-D-Ribose 1-phosphate  (cytosol)
   Genes: TM_0167

11. phosphopentomutase 2 (deoxyribose), EC 5.4.2.7
   2-Deoxy-D-ribose 1-phosphate -> 2-Deoxy-D-ribose 5-phosphate  (cytosol)
   Genes: TM_0167

12. phosphopentomutase 2 (deoxyribose), EC 5.4.2.7
   2-Deoxy-D-ribose 5-phosphate -> 2-Deoxy-D-ribose 1-phosphate  (cytosol)
   Genes: TM_0167

13. L-ribulose-phosphate 4-epimerase, EC 5.1.3.4
   L-Ribulose 5-phosphate -> D-Xylulose 5-phosphate  (cytosol)
   Genes: TM_0283

14. L-ribulose-phosphate 4-epimerase, EC 5.1.3.4
   D-Xylulose 5-phosphate -> L-Ribulose 5-phosphate  (cytosol)
   Genes: TM_0283

Genes: TM_0025, TM_0076, TM_0273, TM_0828, TM_0296, TM_0167, TM_0283

Subsystem: Carbohydrate Metabolism